38289.55 (emmamglass/PATHGENN): Limonene and pinene degradation
Organism: Corynebacterium jeikeium
7 reactions and 8 genes.
The model file names no subsystems; reactions are grouped by the subsystem or pathway that their identifiers have in BiGG, VMH, KEGG or MetaCyc, so a group may be only a fragment of its pathway.
The model names genes by KEGG entries, such as smaz:LH19_18495. These are probably homologs, not this organism's own genes.

- (4S,7R)-4-Isopropenyl-7-methyl-2-oxo-oxepanone + H2O -> (3S)-6-Hydroxy-3-isopropenyl-heptanoate + H+ in the cytosol. 4-isopropenyl-7-methyloxepan-2-one lactonohydrolase (EC 3.1.1.83), encoded by smaz:LH19_18495.
- (+)-Limonene + NADPH + O2 + H+ -> Limonene oxide + H2O + NADP in the cytosol. limonene,NADPH:oxygen oxidoreductase (EC 1.14.13.107), encoded by spha:D3Y57_19625 or ag:CAC20855 or rli:RLO149_c005640.
- Limonene + NADH + O2 + H+ -> (4S)-Limonene-1,2-epoxide + H2O + NAD in the cytosol. (S)-limonene,NADH:oxygen oxidoreductase (EC 1.14.13.107), encoded by spha:D3Y57_19625 or ag:CAC20855 or rli:RLO149_c005640.
- NADH + O2 + H+ + (+)-Limonene -> H2O + NAD + Limonene oxide in the cytosol. Limonene 1,2-Monooxygenase (EC 1.14.13.107), encoded by spha:D3Y57_19625 or ag:CAC20855 or rli:RLO149_c005640.
- NADPH + O2 + H+ + Limonene -> H2O + NADP + (4S)-Limonene-1,2-epoxide in the cytosol. (S)-limonene,NADPH:oxygen oxidoreductase (EC 1.14.13.107), encoded by spha:D3Y57_19625 or ag:CAC20855 or rli:RLO149_c005640.
- trans-2-Methyl-5-isopropylhexa-2,5-dienoyl-CoA + H2O <-> 3-Hydroxy-2,6-dimethyl-5-methylene-heptanoyl-CoA in the cytosol. trans-2-Methyl-5-isopropylhexa-2,5-dienoyl-CoA hydro-lyase (EC 4.2.1.17), encoded by coa:DR71_927 or coa:DR71_888 or coa:DR71_638 or coa:DR71_550.
- cis-2-Methyl-5-isopropylhexa-2,5-dienoyl-CoA + H2O <-> 3-Hydroxy-2,6-dimethyl-5-methylene-heptanoyl-CoA in the cytosol. cis-2-Methyl-5-isopropylhexa-2,5-dienoyl-CoA hydro-lyase (EC 4.2.1.17), encoded by coa:DR71_927 or coa:DR71_888 or coa:DR71_638 or coa:DR71_550.